Folate biosynthesis in Francisella tularensis subsp. holarctica (strain FTNF002-00 / FTA)
Subsystem of Path2Models BMID000000141737, a genome-scale metabolic model of Francisella tularensis subsp. holarctica (strain FTNF002-00 / FTA). It holds 19 reactions and 6 genes.
The model assigns no subsystems; reactions are grouped by the KEGG pathway of their KEGG reaction, so a group may be only a fragment of its pathway. Arrows are two-way because the pipeline did not curate directions.

1. dihydrofolate:NAD+ oxidoreductase, EC 1.5.1.3
   H(+) + NADH(2-) + folate ⇌ dihydrofolate(2-) + NAD(+)  (intracellular)
   Genes: FTA_0239

2. 5,6,7,8-tetrahydrofolate:NAD+ oxidoreductase, EC 1.5.1.3
   H(+) + NADH(2-) + dihydrofolate(2-) ⇌ (6S)-5,6,7,8-tetrahydrofolate + NAD(+)  (intracellular)
   Genes: FTA_0239

3. 5,6,7,8-tetrahydrofolate:NAD+ oxidoreductase, EC 1.5.1.3
   2 H(+) + 2 NADH(2-) + folate ⇌ (6S)-5,6,7,8-tetrahydrofolate + 2 NAD(+)  (intracellular)
   Genes: FTA_0239

4. 5,6,7,8-tetrahydrofolate:NADP+ oxidoreductase, EC 1.5.1.3
   H(+) + dihydrofolate(2-) + NADPH ⇌ NADP(+) + (6S)-5,6,7,8-tetrahydrofolate  (intracellular)
   Genes: FTA_0239

5. dihydrofolate:NADP+ oxidoreductase, EC 1.5.1.3
   H(+) + NADPH + folate ⇌ dihydrofolate(2-) + NADP(+)  (intracellular)
   Genes: FTA_0239

6. 7,8-dihydropteroate:L-glutamate ligase (ADP-forming), EC 6.3.2.12, 6.3.2.17
   H(+) + dihydrofolate(2-) + ADP + phosphate ⇌ ATP + L-glutamate + 7,8-dihydropteroate  (intracellular)
   Genes: FTA_1383

7. 2-amino-4-hydroxy-6-hydroxymethyl-7,8-dihydropteridine-diphosphate:4-aminobenzoate 2-amino-4-hydroxydihydropteridine-6-methenyltransferase, EC 2.5.1.15
   2-Amino-4-hydroxy-6-hydroxymethyl-7,8-dihydropteridine diphosphate + 4-aminobenzoate ⇌ diphosphate(3-) + 7,8-dihydropteroate  (intracellular)
   Genes: FTA_1338

8. 2-amino-4-hydroxy-6-hydroxymethyl-7,8-dihydropteridine:4-aminobenzoate 2-amino-4-hydroxydihydropteridine-6-methenyltransferase, EC 2.5.1.15
   H2O + 7,8-dihydropteroate ⇌ 4-aminobenzoate + 2-amino-6-(hydroxymethyl)-7,8-dihydropteridin-4-ol  (intracellular)
   Genes: FTA_1338

9. ATP:2-amino-4-hydroxy-6-hydroxymethyl-7,8-dihydropteridine 6'-pyrophosphotransferase, EC 2.7.6.3
   H(+) + 2-Amino-4-hydroxy-6-hydroxymethyl-7,8-dihydropteridine diphosphate + AMP ⇌ ATP + 2-amino-6-(hydroxymethyl)-7,8-dihydropteridin-4-ol  (intracellular)
   Genes: FTA_1338

10. 2-amino-4-hydroxy-6-(D-erythro-1,2,3-trihydroxypropyl)-7,8-dihydropteridine glycolaldehyde-lyase, EC 4.1.2.25
   7,8-dihydroneopterin ⇌ glycolaldehyde + 2-amino-6-(hydroxymethyl)-7,8-dihydropteridin-4-ol  (intracellular)
   Genes: FTA_1337

11. 4-amino-4-deoxychorismate pyruvate-lyase, EC 4.1.3.38
   H(+) + pyruvate + 4-aminobenzoate ⇌ 4-amino-4-deoxychorismate(1-)  (intracellular)
   Genes: FTA_1335

12. chorismate:L-glutamine aminotransferase, EC 2.6.1.85
   chorismate(2-) + L-glutamine zwitterion ⇌ 4-amino-4-deoxychorismate(1-) + L-glutamate  (intracellular)
   Genes: FTA_1335

13. Tetrahydrofolyl-[Glu](n):L-glutamate gamma-ligase (ADP-forming), EC 6.3.2.17
   Tetrahydrofolyl-[Glu](n) + ATP + L-glutamate ⇌ Tetrahydrofolyl-[Glu](n) + ADP + phosphate  (intracellular)
   Genes: FTA_1383

14. Tetrahydrofolate:L-glutamate gamma-ligase (ADP-forming), EC 6.3.2.17
   ATP + (6S)-5,6,7,8-tetrahydrofolate + L-glutamate ⇌ a tetrahydrofolate-glutamate + ADP + phosphate  (intracellular)
   Genes: FTA_1383

15. 5,6,7,8-tetrahydrofolate:NADP+ oxidoreductase, EC 1.5.1.3
   2 H(+) + 2 NADPH + folate ⇌ 2 NADP(+) + (6S)-5,6,7,8-tetrahydrofolate  (intracellular)
   Genes: FTA_0239

16. 2-Amino-4-hydroxy-6-(erythro-1,2,3-trihydroxypropyl) dihydropteridine triphosphate hydrolase, EC 3.5.4.16
   H(+) + H2O + 7,8-dihydroneopterin 3'-triphosphate(4-) ⇌ 2,5-Diamino-6-(5'-triphosphoryl-3',4'-trihydroxy-2'-oxopentyl)- amino-4-oxopyrimidine  (intracellular)
   Genes: FTA_1326

17. 2,5-Diaminopyrimidine nucleoside triphosphate mutase, EC 3.5.4.16
   H(+) + triaminopyrimidine triphosphate ⇌ 2,5-Diamino-6-(5'-triphosphoryl-3',4'-trihydroxy-2'-oxopentyl)- amino-4-oxopyrimidine  (intracellular)
   Genes: FTA_1326

18. GTP 8,9-hydrolase, EC 3.5.4.16
   H(+) + H2O + GTP ⇌ Formamidopyrimidine nucleoside triphosphate  (intracellular)
   Genes: FTA_1326

19. formamidopyrimidine nucleoside triphosphate amidohydrolase, EC 3.5.4.16
   H2O + Formamidopyrimidine nucleoside triphosphate ⇌ 2 H(+) + formate + triaminopyrimidine triphosphate  (intracellular)
   Genes: FTA_1326